Benzoate degradation - Streptomyces sp. CA-256286
KEGG pathway stcz00362
Organism: Streptomyces sp. CA-256286 (Prokaryotes > Bacteria > Actinomycetota > Streptomyces)
Projected from a reference pathway through KEGG orthologs, so not all of it need apply to this organism.
Only part of this genome's gene assignments is listed here.
Class: Metabolism > Xenobiotics biodegradation and metabolism

## Reactions
* 2-Hydroxymuconate <=> gamma-Oxalocrotonate (R03966, EC 5.3.2.6). Catalysed by 4-oxalocrotonate tautomerase: pptA (JHY03_24170).
* 3-Hydroxypimeloyl-CoA => 3-Oxopimeloyl-CoA. 3-Hydroxypimeloyl-CoA + NAD+ <=> 3-Oxopimeloyl-CoA + NADH + H+ (R05305, EC 1.1.1.35). Catalysed by 3-hydroxyacyl-CoA dehydrogenase / enoyl-CoA hydratase / 3-hydroxybutyryl-CoA epimerase: JHY03_61940.
* Crotonoyl-CoA => (S)-3-Hydroxybutanoyl-CoA. (S)-3-Hydroxybutanoyl-CoA <=> Crotonoyl-CoA + H2O (R03026, EC 4.2.1.17). Catalysed by enoyl-CoA hydratase: JHY03_50660, JHY03_59450; 3-hydroxyacyl-CoA dehydrogenase / enoyl-CoA hydratase / 3-hydroxybutyryl-CoA epimerase: JHY03_61940.
* Acetoacetyl-CoA => Acetyl-CoA. 2 Acetyl-CoA <=> CoA + Acetoacetyl-CoA (R00238, EC 2.3.1.9). Catalysed by acetyl-CoA C-acetyltransferase: JHY03_28790.
* Benzoate => Benzoyl-CoA. ATP + Benzoate + CoA <=> AMP + Diphosphate + Benzoyl-CoA (R01422, EC 6.2.1.25). Catalysed by benzoate-CoA ligase: menE (JHY03_59110).
